One subsystem of S41_minglc_871_04-11-2021 (andreas-wagner-uzh/community-assembly-2022), a genome-scale metabolic model of an organism or community that the file does not name: 7 reactions.
The model file names no subsystems; reactions are grouped by the subsystem or pathway that their identifiers have in BiGG, VMH, KEGG or MetaCyc, so a group may be only a fragment of its pathway.

1. GDPmannose sugarphosphohydrolase
   H2O + GDP-mannose => GMP + man1p  (cytosol)

2. D-Mannose 6-phosphate 1,6-phosphomutase
   man6p <=> man1p  (cytosol)

3. alpha-D-Glucose aldose-ketose-isomerase
   ALPHA-D-GLUCOSE <=> fru  (cytosol)

4. D-Sorbitol:(acceptor) 1-oxidoreductase
   L-Sorbose + fadh2 => FAD + sbt-D  (cytosol)

5. D-Fructose 2-phosphate phosphatase
   H2O + beta-D-Fructose 2-phosphate => Phosphate + fru  (cytosol)

6. D-sorbitol-6-phosphate:NAD 2-oxidoreductase
   NAD + sbt6p <=> NADH + H+ + 6-O-phosphonato-beta-D-fructofuranose  (cytosol)

7. 6-phosphofructokinase (pyrophosphate)
   PPi + 6-O-phosphonato-beta-D-fructofuranose <=> Phosphate + 1,6-di-O-phosphonato-beta-D-fructofuranose  (cytosol)

Subsystem: Fructose and mannose metabolism